Glycerolipid metabolism in Lacticaseibacillus rhamnosus
Subsystem of Lactobacillus rhamnosus strain IBL027 (Tjmoutinho/Lactobacillus), a genome-scale metabolic model of Lacticaseibacillus rhamnosus. It holds 3 reactions and 5 genes.
The model file names no subsystems; reactions are grouped by the subsystem or pathway that their identifiers have in BiGG, VMH, KEGG or MetaCyc, so a group may be only a fragment of its pathway.

reaction | equation | compartment | EC | gene rule | PMID
glycerol:NAD+ 2-oxidoreductase | NAD + Glycerol <-> NADH + H+ + Glycerone | cytosol | 1.1.1.6 | 47715_._311_._peg_._2942 or 47715_._311_._peg_._2942 | -
ATP:glycerol 3-phosphotransferase | ATP + Glycerol <-> ADP + H+ + Glycerol-3-phosphate | cytosol | 2.7.1.30 | 47715_._311_._peg_._2438 or 47715_._311_._peg_._992 | -
Glycerol:NAD+ oxidoreductase | NAD + Glycerol <-> NADH + H+ + D-Glyceraldehyde | cytosol | 1.1.1.-, 1.1.1.1, 1.1.1.21 | 47715_._311_._peg_._155 or 47715_._311_._peg_._898 | -

Genes: 47715_._311_._peg_._2942, 47715_._311_._peg_._2438, 47715_._311_._peg_._992, 47715_._311_._peg_._155, 47715_._311_._peg_._898